One subsystem of AGORA2 Helicobacter pylori GAM249T, a genome-scale metabolic model of Helicobacter pylori GAM249T, version 2.01: 5 reactions and 5 genes.
Reactions are grouped by the subsystem they have in other AGORA2 strains.

1. Aminobutyraldehyde Dehydrogenase, EC 1.2.1.-, 1.2.1.19, 1.2.1.3
   4-Aminobutanal + H2O + NAD+ -> 4-Aminobutanoate + 2 H+ + NADH  (cytoplasm)
   Genes: WP_001948427.1 or WP_001948150.1 or HMPREF1410_RS04030

2. 4-Aminobutyraldehyde:nad[c]+ oxidoreductase, EC 1.2.1.3
   4-Aminobutanal + H2O + NADP+ <-> 4-Aminobutanoate + 2 H+ + NADPH  (cytoplasm)
   Genes: WP_001948427.1

3. Aspartate 1-Decarboxylase, EC 4.1.1.11, 4.1.1.15
   L-aspartate + H+ -> beta-alanine + CO2  (cytoplasm)
   Genes: 1159038.3.491.peg

4. beta-Alanyl-N(pai)-methyl-L-histidine hydrolase
   Anserine + H2O <-> 3-Methylhistidine + beta-alanine  (cytoplasm)
   Genes: HMPREF1410_RS09335

5. Beta-Aminopropion Aldehyde:NAD+ Oxidoreductase
   beta-Aminopropion aldehyde + H2O + NAD+ -> beta-alanine + 2 H+ + NADH  (cytoplasm)
   Genes: WP_001948427.1

Genes: WP_001948427.1, WP_001948150.1, HMPREF1410_RS04030, 1159038.3.491.peg, HMPREF1410_RS09335

Subsystem: Beta-alanine metabolism